Nicotinate and nicotinamide metabolism in Halobacteriovorax marinus SJ
Subsystem of KBase model GCF_000210915.2, a genome-scale metabolic model of Halobacteriovorax marinus SJ. It holds 11 reactions and 9 genes.
The model file names no subsystems; reactions are grouped by the subsystem or pathway that their identifiers have in BiGG, VMH, KEGG or MetaCyc, so a group may be only a fragment of its pathway.

1. Nicotinamide ribonucleotide phosphohydrolase, EC 3.1.3.5
   H2O + Nicotinamide ribonucleotide → Phosphate + N-Ribosylnicotinamide  (cytosol)
   Genes: BMS_RS01550 and BMS_RS08720

2. N-Ribosylnicotinamide:orthophosphate ribosyltransferase, EC 2.4.2.1
   Phosphate + N-Ribosylnicotinamide ⇌ H+ + Nicotinamide + Ribose 1-phosphate  (cytosol)
   Genes: (BMS_RS10270 and BMS_RS12950) or BMS_RS12950

3. Nicotinate D-ribonucleoside:orthophosphate ribosyltransferase, EC 2.4.2.1
   Phosphate + Nicotinate D-ribonucleoside ⇌ H+ + Niacin + Ribose 1-phosphate  (cytosol)
   Genes: BMS_RS10270 and BMS_RS12950

4. ATP:NAD+ 2'-phosphotransferase, EC 2.7.1.23
   ATP + NAD ⇌ NADP + ADP + H+  (cytosol)
   Genes: BMS_RS00445

5. L-aspartate:oxygen oxidoreductase, EC 1.4.3.16
   O2 + L-Aspartate → H2O2 + H+ + Iminoaspartate  (cytosol)
   Genes: BMS_RS15110

6. glycerone phosphate:iminosuccinate alkyltransferase (cyclizing), EC 2.5.1.72
   Glycerone-phosphate + Iminoaspartate → 2 H2O + Phosphate + Quinolinate  (cytosol)
   Genes: BMS_RS14550

7. Nicotinate-nucleotide:pyrophosphate phosphoribosyltransferase (carboxylating), EC 2.4.2.19
   H+ + PRPP + Quinolinate → CO2 + PPi + Nicotinate ribonucleotide  (cytosol)
   Genes: BMS_RS15115

8. Nicotinate D-ribonucleotide phosphohydrolase, EC 3.1.3.5
   H2O + Nicotinate ribonucleotide ⇌ Phosphate + Nicotinate D-ribonucleoside  (cytosol)
   Genes: BMS_RS01550 and BMS_RS08720

9. ATP:nicotinamide-nucleotide adenylyltransferase, EC 2.7.7.1, 2.7.7.18
   ATP + Nicotinate ribonucleotide → PPi + Deamido-NAD  (cytosol)

10. Deamido-NAD+:L-glutamine amido-ligase (AMP-forming), EC 6.3.5.1
   H2O + ATP + L-Glutamine + Deamido-NAD → NAD + PPi + AMP + L-Glutamate + 2 H+  (cytosol)
   Genes: BMS_RS06295

11. deamido-NAD+:ammonia ligase (AMP-forming), EC 6.3.1.5, 6.3.5.1
   ATP + NH3 + Deamido-NAD → NAD + PPi + AMP + 2 H+  (cytosol)
   Genes: BMS_RS06295

Genes: BMS_RS14550, BMS_RS01550, BMS_RS08720, BMS_RS06295, BMS_RS15115, BMS_RS10270, BMS_RS12950, BMS_RS00445, BMS_RS15110